One subsystem of Path2Models BMID000000141776, a genome-scale metabolic model of Erwinia billingiae (strain Eb661): 12 reactions and 19 genes.
The model assigns no subsystems; reactions are grouped by the KEGG pathway of their KEGG reaction, so a group may be only a fragment of its pathway. Arrows are two-way because the pipeline did not curate directions.

1. (S)-3-Hydroxybutanoyl-CoA hydro-lyase, EC 4.2.1.-, 4.2.1.116, 4.2.1.17, 4.2.1.55
   H2O + crotonoyl-CoA(4-) ⇌ (S)-3-hydroxybutanoyl-CoA(4-)  (intracellular)
   Genes: fadB or fadJ or MetaCyc_GHYX_2414_MONOMER

2. (S)-3-Hydroxybutanoyl-CoA:NAD+ oxidoreductase, EC 1.1.1.157, 1.1.1.211, 1.1.1.35
   H(+) + NADH(2-) + acetoacetyl-CoA(4-) ⇌ (S)-3-hydroxybutanoyl-CoA(4-) + NAD(+)  (intracellular)
   Genes: fadB or fadJ

3. 2-oxoadipate dehydrogenase complex, EC 1.2.1.52, 1.2.4.2, 1.8.1.4, 2.3.1.61
   CoA + 2-oxoadipate(2-) + NAD(+) ⇌ NADH(2-) + CO(2) + glutaryl-CoA(5-)  (intracellular)
   Genes: sucA

4. 3-(indol-3-yl)pyruvate carboxy-lyase [(2-indol-3-yl)acetaldehyde-forming], EC 4.1.1.43, 4.1.1.74
   H(+) + 3-(indol-3-yl)pyruvate ⇌ CO(2) + indole-3-acetaldehyde  (intracellular)
   Genes: EBC_RS17940 or MetaCyc_GHYX_3322_MONOMER

5. L-tryptophan:oxygen 2-oxidoreductase (decarboxylating), EC 1.13.12.3
   dioxygen + L-tryptophan zwitterion ⇌ CO(2) + H2O + indole-3-acetamide  (intracellular)

6. Indole-3-acetamide amidohydrolase, EC 3.5.1.4
   H2O + indole-3-acetamide ⇌ NH4(+) + indole-3-acetate  (intracellular)
   Genes: MetaCyc_GHYX_682_MONOMER or MetaCyc_GHYX_898_MONOMER or MetaCyc_GHYX_1191_MONOMER or MetaCyc_GHYX_3604_MONOMER or MetaCyc_GHYX_3975_MONOMER or MetaCyc_GHYX_676_MONOMER

7. Indole-3-acetaldehyde:NAD+ oxidoreductase, EC 1.2.1.3
   H2O + indole-3-acetaldehyde + NAD(+) ⇌ 2 H(+) + NADH(2-) + indole-3-acetate  (intracellular)
   Genes: exaC or EBC_RS15905 or MetaCyc_GHYX_2318_MONOMER or MetaCyc_GHYX_2903_MONOMER

8. 5-Hydroxyindoleacetaldehyde:NAD+ oxidoreductase, EC 1.2.1.3
   2 H(+) + NADH(2-) + (5-hydroxyindol-3-yl)acetate ⇌ (5-hydroxyindol-3-yl)acetaldehyde + H2O + NAD(+)  (intracellular)
   Genes: exaC or EBC_RS15905 or MetaCyc_GHYX_2318_MONOMER or MetaCyc_GHYX_2903_MONOMER

9. 5-hydroxyindoleacetaldehyde:oxygen oxidoreductase, EC 1.2.3.1
   H(+) + (5-hydroxyindol-3-yl)acetate + hydrogen peroxide ⇌ (5-hydroxyindol-3-yl)acetaldehyde + H2O + dioxygen  (intracellular)
   Genes: exaC or EBC_RS15905

10. R02670, EC 1.11.1.21, 1.11.1.6
   2 H(+) + 2 hydrogen peroxide + 2 superoxide + Cinnavalininate ⇌ 2 3-hydroxyanthranilate + 4 dioxygen  (intracellular)
   Genes: katE or EBC_RS12905 or EBC_RS16955

11. Indole-3-acetamide hydro-lyase, EC 4.2.1.84
   indole-3-acetamide ⇌ indole-3-acetonitrile + H2O  (intracellular)

12. R04293
   H2O + quinolinate(2-) ⇌ cis,cis-2-amino-3-(3-oxoprop-1-enyl)but-2-enedioate  (intracellular)

Genes: fadB, fadJ, MetaCyc_GHYX_2414_MONOMER, katE, EBC_RS12905, EBC_RS16955, EBC_RS17940, MetaCyc_GHYX_3322_MONOMER, sucA, exaC, EBC_RS15905, MetaCyc_GHYX_2318_MONOMER, MetaCyc_GHYX_2903_MONOMER, MetaCyc_GHYX_682_MONOMER, MetaCyc_GHYX_898_MONOMER, MetaCyc_GHYX_1191_MONOMER, MetaCyc_GHYX_3604_MONOMER, MetaCyc_GHYX_3975_MONOMER, MetaCyc_GHYX_676_MONOMER

Subsystem: Tryptophan metabolism